One subsystem of KBase model GCF_000025905.1, a genome-scale metabolic model of Coraliomargarita akajimensis DSM 45221: 14 reactions and 18 genes.
The model file names no subsystems; reactions are grouped by the subsystem or pathway that their identifiers have in BiGG, VMH, KEGG or MetaCyc, so a group may be only a fragment of its pathway.

1. ATP:D-ribose 5-phosphotransferase, EC 2.7.1.15
   ATP + D-Ribose <-> ADP + H+ + ribose-5-phosphate  (cytosol)
   Genes: CAKA_RS05390 and CAKA_RS02995
   KEGG R01051

2. D-ribose-5-phosphate aldose-ketose-isomerase, EC 5.3.1.6
   ribose-5-phosphate <-> D-Ribulose5-phosphate  (cytosol)
   Genes: CAKA_RS14820
   KEGG R01056

3. D-Ribulose-5-phosphate 3-epimerase, EC 5.1.3.1
   D-Ribulose5-phosphate <-> D-Xylulose5-phosphate  (cytosol)
   Genes: CAKA_RS05670
   KEGG R01529

4. Sedoheptulose-7-phosphate:D-glyceraldehyde-3-phosphate glycolaldehyde transferase, EC 2.2.1.1
   Glyceraldehyde3-phosphate + Sedoheptulose7-phosphate <-> ribose-5-phosphate + D-Xylulose5-phosphate  (cytosol)
   Genes: CAKA_RS14650
   KEGG R01641

5. ATP:D-ribose-5-phosphate diphosphotransferase, EC 2.7.6.1
   ATP + ribose-5-phosphate <-> AMP + H+ + PRPP  (cytosol)
   Genes: CAKA_RS07820
   KEGG R01049

6. ATP:2-dehydro-3-deoxy-D-gluconate 6-phosphotransferase, EC 2.7.1.178, 2.7.1.45
   ATP + 2-keto-3-deoxygluconate <-> ADP + H+ + 2-Keto-3-deoxy-6-phosphogluconate  (cytosol)
   Genes: CAKA_RS05450 and CAKA_RS00525
   KEGG R01541

7. 2-dehydro-3-deoxy-D-gluconate-6-phosphate D-glyceraldehyde-3-phosphate-lyase, EC 4.1.2.-, 4.1.2.14
   2-Keto-3-deoxy-6-phosphogluconate <-> Pyruvate + Glyceraldehyde3-phosphate  (cytosol)
   Genes: CAKA_RS00520 and CAKA_RS05455
   KEGG R05605

8. sedoheptulose-7-phosphate:D-glyceraldehyde-3-phosphate glyceronetransferase, EC 2.2.1.2
   Glyceraldehyde3-phosphate + Sedoheptulose7-phosphate <-> D-fructose-6-phosphate + D-Erythrose4-phosphate  (cytosol)
   Genes: CAKA_RS11975
   KEGG R08575

9. 2-deoxy-D-ribose-5-phosphate acetaldehyde-lyase (D-glyceraldehyde-3-phosphate-forming), EC 4.1.2.4
   deoxyribose-5-phosphate <-> Acetaldehyde + Glyceraldehyde3-phosphate  (cytosol)
   Genes: CAKA_RS15040
   KEGG R01066

10. Deoxyribokinase, EC 2.7.1.15
   ADP + H+ + deoxyribose-5-phosphate <-> ATP + Thyminose  (cytosol)
   Genes: CAKA_RS05390 and CAKA_RS02995
   KEGG R02750

11. beta-D-Glucose-6-phosphate:NADP+ 1-oxoreductase, EC 1.1.1.49
   NADP + beta-D-Glucose 6-phosphate <-> NADPH + H+ + 6-phospho-D-glucono-1-5-lactone  (cytosol)
   Genes: CAKA_RS10930
   KEGG R02736

12. 6-Phospho-D-glucono-1,5-lactone lactonohydrolase, EC 3.1.1.31
   H2O + 6-phospho-D-glucono-1-5-lactone -> H+ + 6-Phospho-D-gluconate  (cytosol)
   Genes: CAKA_RS04815 and CAKA_RS14305 and CAKA_RS04520
   KEGG R02035

13. 6-Phospho-D-gluconate:NADP+ 2-oxidoreductase (decarboxylating), EC 1.1.1.351, 1.1.1.44
   NADP + 6-Phospho-D-gluconate -> NADPH + CO2 + D-Ribulose5-phosphate  (cytosol)
   Genes: CAKA_RS10325
   KEGG R01528

14. D-Glucono-1,5-lactone lactonohydrolase, EC 3.1.1.17
   H2O + Gluconolactone -> H+ + GLCN  (cytosol)
   Genes: CAKA_RS07645
   KEGG R01519

Subsystem: Pentose phosphate pathway